One subsystem of metaCycRxns (SysBioChalmers/RAVEN), a genome-scale metabolic model of an organism or community that the file does not name: 5 reactions.

1. RXN-16079
   Arachidonyl-CoA + Malonyl-CoA + H+ => CO2 + CoA + (7Z,10Z,13Z,16Z)-3-oxodocosa-7,10,13,16-tetraenoyl-CoA

2. RXN-16112, EC 1.1.1.330
   (7Z,10Z,13Z,16Z)-3-oxodocosa-7,10,13,16-tetraenoyl-CoA + NADPH + H+ => (3R)-hydroxy-(7Z,10Z,13Z,16Z)-docosatetraenoyl-CoA + NADP
   Evidence: PMID 14004466

3. RXN-16113, EC 4.2.1.134
   (3R)-hydroxy-(7Z,10Z,13Z,16Z)-docosatetraenoyl-CoA => (2E,7Z,10Z,13Z,16Z)-docosa-2,7,10,13,16-pentaenoyl-CoA + H2O

4. RXN-16114, EC 1.3.1.93
   (2E,7Z,10Z,13Z,16Z)-docosa-2,7,10,13,16-pentaenoyl-CoA + NADPH + H+ => (7Z,10Z,13Z,16Z)-Docosatetraenoyl-CoA + NADP

5. RXN-17118
   (7Z,10Z,13Z,16Z)-Docosatetraenoyl-CoA + 2 FERROCYTOCHROME-B5 + O2 + 2 H+ => (4Z,7Z,10Z,13Z,16Z)-Docosapentaenoyl-CoA + 2 Cytochromes-B-Oxidized + 2 H2O

Subsystem: (4Z,7Z,10Z,13Z,16Z)-docosa-4,7,10,13,16-pentaenoate biosynthesis II (4-desaturase)